Biosynthesis of secondary metabolites - Syntrophotalea acetylenivorans (part 1 of 2)
KEGG pathway pef01110
Organism: Syntrophotalea acetylenivorans (Prokaryotes > Bacteria > Thermodesulfobacteriota > Syntrophotalea)
Projected from a reference pathway through KEGG orthologs, so not all of it need apply to this organism.
Class: Pathway map

Valine/isoleucine biosynthesis, pyruvate => valine / 2-oxobutanoate => isoleucine (module M00019, complete in this genome)
Step 1: Pyruvate <=> (S)-2-Acetolactate. (S)-2-Acetolactate + CO2 <=> 2 Pyruvate (R00226, EC 2.2.1.6). Catalysed by acetolactate synthase I/II/III large subunit: A7E78_04915; acetolactate synthase I/III small subunit: A7E78_04910.
Step 2: (S)-2-Acetolactate <=> 3-Hydroxy-3-methyl-2-oxobutanoic acid (R05071, EC 1.1.1.86). Catalysed by ketol-acid reductoisomerase: A7E78_13360.
Step 3: 3-Hydroxy-3-methyl-2-oxobutanoic acid <=> (R)-2,3-Dihydroxy-3-methylbutanoate. (R)-2,3-Dihydroxy-3-methylbutanoate + NADP+ <=> 3-Hydroxy-3-methyl-2-oxobutanoic acid + NADPH + H+ (R04440, EC 1.1.1.86). Catalysed by ketol-acid reductoisomerase: A7E78_13360.
  Alternative to steps 2-3: (S)-2-Acetolactate => (R)-2,3-Dihydroxy-3-methylbutanoate. (R)-2,3-Dihydroxy-3-methylbutanoate + NADP+ <=> (S)-2-Acetolactate + NADPH + H+ (R04439, EC 1.1.1.86). Catalysed by ketol-acid reductoisomerase: A7E78_13360.
Step 4: (R)-2,3-Dihydroxy-3-methylbutanoate <=> 3-Methyl-2-oxobutanoic acid. (R)-2,3-Dihydroxy-3-methylbutanoate <=> 3-Methyl-2-oxobutanoic acid + H2O (R04441, EC 4.2.1.9). Catalysed by dihydroxy-acid dehydratase: A7E78_04920.
Step 5: 3-Methyl-2-oxobutanoic acid <=> L-Valine. L-Valine + 2-Oxoglutarate <=> 3-Methyl-2-oxobutanoic acid + L-Glutamate (R01214, EC 2.6.1.42). Catalysed by branched-chain amino acid aminotransferase: A7E78_06440, A7E78_08090.
Step 6: New starting compound: 2-Oxobutanoate <=> (S)-2-Aceto-2-hydroxybutanoate. Pyruvate + 2-Oxobutanoate <=> (S)-2-Aceto-2-hydroxybutanoate + CO2 (R08648, EC 2.2.1.6). Catalysed by acetolactate synthase I/II/III large subunit: A7E78_04915; acetolactate synthase I/III small subunit: A7E78_04910.
Step 7: (S)-2-Aceto-2-hydroxybutanoate <=> (R)-3-Hydroxy-3-methyl-2-oxopentanoate (R05069, EC 1.1.1.86). Catalysed by ketol-acid reductoisomerase: A7E78_13360.
Step 8: (R)-3-Hydroxy-3-methyl-2-oxopentanoate <=> (R)-2,3-Dihydroxy-3-methylpentanoate. (R)-2,3-Dihydroxy-3-methylpentanoate + NADP+ <=> (R)-3-Hydroxy-3-methyl-2-oxopentanoate + NADPH + H+ (R05068, EC 1.1.1.86). Catalysed by ketol-acid reductoisomerase: A7E78_13360.
Step 9: (R)-2,3-Dihydroxy-3-methylpentanoate <=> (S)-3-Methyl-2-oxopentanoic acid. (R)-2,3-Dihydroxy-3-methylpentanoate <=> (S)-3-Methyl-2-oxopentanoic acid + H2O (R05070, EC 4.2.1.9). Catalysed by dihydroxy-acid dehydratase: A7E78_04920.
Step 10: (S)-3-Methyl-2-oxopentanoic acid <=> L-Isoleucine. L-Isoleucine + 2-Oxoglutarate <=> (S)-3-Methyl-2-oxopentanoic acid + L-Glutamate (R02199, EC 2.6.1.42). Catalysed by branched-chain amino acid aminotransferase: A7E78_06440, A7E78_08090.

Lysine biosynthesis, DAP aminotransferase pathway, aspartate => lysine (module M00527, complete in this genome)
Step 1: L-Aspartate <=> 4-Phospho-L-aspartate. ATP + L-Aspartate <=> ADP + 4-Phospho-L-aspartate (R00480, EC 2.7.2.4). Catalysed by aspartate kinase: A7E78_06005.
Step 2: 4-Phospho-L-aspartate <=> L-Aspartate 4-semialdehyde. L-Aspartate 4-semialdehyde + Orthophosphate + NADP+ <=> 4-Phospho-L-aspartate + NADPH + H+ (R02291, EC 1.2.1.11). Catalysed by aspartate-semialdehyde dehydrogenase: A7E78_04870.
Step 3: L-Aspartate 4-semialdehyde <=> (2S,4S)-4-Hydroxy-2,3,4,5-tetrahydrodipicolinate. L-Aspartate 4-semialdehyde + Pyruvate <=> (2S,4S)-4-Hydroxy-2,3,4,5-tetrahydrodipicolinate + H2O (R10147, EC 4.3.3.7). Catalysed by 4-hydroxy-tetrahydrodipicolinate synthase: A7E78_13765.
Step 4: (2S,4S)-4-Hydroxy-2,3,4,5-tetrahydrodipicolinate <=> 2,3,4,5-Tetrahydrodipicolinate. 2,3,4,5-Tetrahydrodipicolinate + NAD+ + H2O <=> (2S,4S)-4-Hydroxy-2,3,4,5-tetrahydrodipicolinate + NADH + H+ (R04198, EC 1.17.1.8). Catalysed by 4-hydroxy-tetrahydrodipicolinate reductase: A7E78_13760. Alternatively: 2,3,4,5-Tetrahydrodipicolinate + NADP+ + H2O <=> (2S,4S)-4-Hydroxy-2,3,4,5-tetrahydrodipicolinate + NADPH + H+ (R04199, EC 1.17.1.8). Catalysed by 4-hydroxy-tetrahydrodipicolinate reductase: A7E78_13760.
Step 5: 2,3,4,5-Tetrahydrodipicolinate <=> LL-2,6-Diaminoheptanedioate. LL-2,6-Diaminoheptanedioate + 2-Oxoglutarate <=> 2,3,4,5-Tetrahydrodipicolinate + L-Glutamate + H2O (R07613, EC 2.6.1.83). Catalysed by LL-diaminopimelate aminotransferase: A7E78_13755.
Step 6: LL-2,6-Diaminoheptanedioate <=> meso-2,6-Diaminoheptanedioate (R02735, EC 5.1.1.7). Catalysed by diaminopimelate epimerase: A7E78_12110.
Step 7: meso-2,6-Diaminoheptanedioate <=> L-Lysine. meso-2,6-Diaminoheptanedioate <=> L-Lysine + CO2 (R00451, EC 4.1.1.20). Catalysed by diaminopimelate decarboxylase: A7E78_13770.

Siroheme biosynthesis, glutamyl-tRNA => siroheme (module M00846, complete in this genome)
Step 1: L-Glutamyl-tRNA(Glu) <=> (S)-4-Amino-5-oxopentanoate. L-Glutamyl-tRNA(Glu) + NADPH + H+ <=> (S)-4-Amino-5-oxopentanoate + tRNA(Glu) + NADP+ (R04109, EC 1.2.1.70). Catalysed by glutamyl-tRNA reductase: A7E78_12055.
Step 2: (S)-4-Amino-5-oxopentanoate <=> 5-Aminolevulinate. 5-Aminolevulinate <=> (S)-4-Amino-5-oxopentanoate (R02272, EC 5.4.3.8). Catalysed by glutamate-1-semialdehyde 2,1-aminomutase: A7E78_10800.
Step 3: 5-Aminolevulinate <=> Porphobilinogen. 2 5-Aminolevulinate <=> Porphobilinogen + 2 H2O (R00036, EC 4.2.1.24). Catalysed by porphobilinogen synthase: A7E78_12040.
Step 4: Porphobilinogen <=> Hydroxymethylbilane. 4 Porphobilinogen + H2O <=> Hydroxymethylbilane + 4 Ammonia (R00084, EC 2.5.1.61). Catalysed by hydroxymethylbilane synthase: A7E78_12050.
Step 5: Hydroxymethylbilane <=> Uroporphyrinogen III. Hydroxymethylbilane <=> Uroporphyrinogen III + H2O (R03165, EC 4.2.1.75). Catalysed by uroporphyrinogen III methyltransferase / synthase: A7E78_12045.
Step 6: Uroporphyrinogen III <=> Precorrin 2. 2 S-Adenosyl-L-methionine + Uroporphyrinogen III <=> 2 S-Adenosyl-L-homocysteine + Precorrin 2 (R03194, EC 2.1.1.107). Catalysed by uroporphyrinogen III methyltransferase / synthase: A7E78_12045.
Step 7: Precorrin 2 <=> Sirohydrochlorin. Precorrin 2 + NAD+ <=> Sirohydrochlorin + NADH + H+ (R03947, EC 1.3.1.76). Catalysed by precorrin-2 dehydrogenase: A7E78_12065.
Step 8: Sirohydrochlorin <=> Siroheme. Siroheme + 2 H+ <=> Fe2+ + Sirohydrochlorin (R02864, EC 4.99.1.4). Catalysed by sirohydrochlorin ferrochelatase: A7E78_10975.

Shikimate pathway, phosphoenolpyruvate + erythrose-4P => chorismate (module M00022, complete in this genome)
Step 1: Phosphoenolpyruvate + D-Erythrose 4-phosphate <=> 2-Dehydro-3-deoxy-D-arabino-heptonate 7-phosphate. Phosphoenolpyruvate + D-Erythrose 4-phosphate + H2O <=> 2-Dehydro-3-deoxy-D-arabino-heptonate 7-phosphate + Orthophosphate (R01826, EC 2.5.1.54). Catalysed by 3-deoxy-7-phosphoheptulonate synthase: A7E78_12540; 3-deoxy-7-phosphoheptulonate synthase: A7E78_07160, A7E78_09175.
Step 2: 2-Dehydro-3-deoxy-D-arabino-heptonate 7-phosphate <=> 3-Dehydroquinate. 2-Dehydro-3-deoxy-D-arabino-heptonate 7-phosphate <=> 3-Dehydroquinate + Orthophosphate (R03083, EC 4.2.3.4). Catalysed by 3-dehydroquinate synthase: A7E78_14490.
Step 3: 3-Dehydroquinate <=> 3-Dehydroshikimate. 3-Dehydroquinate <=> 3-Dehydroshikimate + H2O (R03084, EC 4.2.1.10). Catalysed by 3-dehydroquinate dehydratase II: A7E78_14505.
Step 4: 3-Dehydroshikimate <=> Shikimate. Shikimate + NADP+ <=> 3-Dehydroshikimate + NADPH + H+ (R02413, EC 1.1.1.25). Catalysed by shikimate dehydrogenase: A7E78_14400.
Step 5: Shikimate <=> Shikimate 3-phosphate. ATP + Shikimate <=> ADP + Shikimate 3-phosphate (R02412, EC 2.7.1.71). Catalysed by shikimate kinase: A7E78_09830, A7E78_14485.
Step 6: Shikimate 3-phosphate <=> 5-O-(1-Carboxyvinyl)-3-phosphoshikimate. Phosphoenolpyruvate + Shikimate 3-phosphate <=> Orthophosphate + 5-O-(1-Carboxyvinyl)-3-phosphoshikimate (R03460, EC 2.5.1.19). Catalysed by 3-phosphoshikimate 1-carboxyvinyltransferase: A7E78_04275.
Step 7: 5-O-(1-Carboxyvinyl)-3-phosphoshikimate <=> Chorismate. 5-O-(1-Carboxyvinyl)-3-phosphoshikimate <=> Chorismate + Orthophosphate (R01714, EC 4.2.3.5). Catalysed by chorismate synthase: A7E78_14480.

Tryptophan biosynthesis, chorismate => tryptophan (module M00023, complete in this genome)
Step 1: Chorismate <=> Anthranilate. Chorismate + Ammonia <=> Anthranilate + Pyruvate + H2O (R00985, EC 4.1.3.27). Catalysed by anthranilate synthase component I: A7E78_07355; anthranilate synthase component II: A7E78_07350. Alternatively: Chorismate + L-Glutamine <=> Anthranilate + Pyruvate + L-Glutamate (R00986, EC 4.1.3.27). Catalysed by anthranilate synthase component I: A7E78_07355; anthranilate synthase component II: A7E78_07350.
Step 2: Anthranilate <=> N-(5-Phospho-D-ribosyl)anthranilate. N-(5-Phospho-D-ribosyl)anthranilate + Diphosphate <=> Anthranilate + 5-Phospho-alpha-D-ribose 1-diphosphate (R01073, EC 2.4.2.18). Catalysed by anthranilate phosphoribosyltransferase: A7E78_07345.
Step 3: N-(5-Phospho-D-ribosyl)anthranilate <=> 1-(2-Carboxyphenylamino)-1-deoxy-D-ribulose 5-phosphate (R03509, EC 5.3.1.24). Catalysed by phosphoribosylanthranilate isomerase: A7E78_07330.
Step 4: 1-(2-Carboxyphenylamino)-1-deoxy-D-ribulose 5-phosphate <=> Indoleglycerol phosphate. 1-(2-Carboxyphenylamino)-1-deoxy-D-ribulose 5-phosphate <=> Indoleglycerol phosphate + CO2 + H2O (R03508, EC 4.1.1.48). Catalysed by indole-3-glycerol phosphate synthase: A7E78_07340.
Step 5: Indoleglycerol phosphate <=> L-Tryptophan. L-Serine + Indoleglycerol phosphate <=> L-Tryptophan + D-Glyceraldehyde 3-phosphate + H2O (R02722, EC 4.2.1.20). Catalysed by tryptophan synthase alpha chain: A7E78_07310; tryptophan synthase beta chain: A7E78_07325; tryptophan synthase beta chain: A7E78_07335.

Pantothenate biosynthesis, valine/L-aspartate => pantothenate (module M00119, complete in this genome)
Step 1: L-Valine <=> 3-Methyl-2-oxobutanoic acid. Reaction R01214 (A7E78_06440, A7E78_08090), as in step 5 of module M00019.
Step 2: 3-Methyl-2-oxobutanoic acid <=> 2-Dehydropantoate. 5,10-Methylenetetrahydrofolate + 3-Methyl-2-oxobutanoic acid + H2O <=> Tetrahydrofolate + 2-Dehydropantoate (R01226, EC 2.1.2.11). Catalysed by 3-methyl-2-oxobutanoate hydroxymethyltransferase: A7E78_04080.
Step 3: 2-Dehydropantoate <=> (R)-Pantoate. (R)-Pantoate + NADP+ <=> 2-Dehydropantoate + NADPH + H+ (R02472, EC 1.1.1.169). Catalysed by 2-dehydropantoate 2-reductase: A7E78_10595.
Step 4: New starting compound: L-Aspartate <=> beta-Alanine. L-Aspartate <=> beta-Alanine + CO2 (R00489, EC 4.1.1.11). Catalysed by aspartate 1-decarboxylase: A7E78_04070.
Step 5: (R)-Pantoate + beta-Alanine <=> Pantothenate. ATP + (R)-Pantoate + beta-Alanine <=> AMP + Diphosphate + Pantothenate (R02473, EC 6.3.2.1). Catalysed by pantoate--beta-alanine ligase: A7E78_04075.

Leucine biosynthesis, 2-oxoisovalerate => 2-oxoisocaproate (module M00432, complete in this genome)
Step 1: 3-Methyl-2-oxobutanoic acid + Acetyl-CoA <=> alpha-Isopropylmalate. alpha-Isopropylmalate + CoA <=> Acetyl-CoA + 3-Methyl-2-oxobutanoic acid + H2O (R01213, EC 2.3.3.13). Catalysed by 2-isopropylmalate synthase: A7E78_04890, A7E78_06000.
Step 2: alpha-Isopropylmalate <=> (2R,3S)-3-Isopropylmalate. alpha-Isopropylmalate <=> 2-Isopropylmaleate + H2O (R03968, EC 4.2.1.33). Catalysed by 3-isopropylmalate/(R)-2-methylmalate dehydratase large subunit: A7E78_04885; 3-isopropylmalate/(R)-2-methylmalate dehydratase small subunit: A7E78_04880. Then: (2R,3S)-3-Isopropylmalate <=> 2-Isopropylmaleate + H2O (R04001, EC 4.2.1.33). Catalysed by 3-isopropylmalate/(R)-2-methylmalate dehydratase large subunit: A7E78_04885; 3-isopropylmalate/(R)-2-methylmalate dehydratase small subunit: A7E78_04880.
Step 3: (2R,3S)-3-Isopropylmalate => 4-Methyl-2-oxopentanoate. (2R,3S)-3-Isopropylmalate + NAD+ <=> (2S)-2-Isopropyl-3-oxosuccinate + NADH + H+ (R04426, EC 1.1.1.85). Catalysed by 3-isopropylmalate dehydrogenase: A7E78_04875. Then: 4-Methyl-2-oxopentanoate + CO2 <=> (2S)-2-Isopropyl-3-oxosuccinate (R01652). Non-enzymatic.

dTDP-L-Rha biosynthesis, Glc-1P => dTDP-L-Rha (module M00793, complete in this genome)
Step 1: D-Glucose 1-phosphate <=> dTDP-glucose. dTTP + D-Glucose 1-phosphate <=> Diphosphate + dTDP-glucose (R02328, EC 2.7.7.24). Catalysed by glucose-1-phosphate thymidylyltransferase: A7E78_00355, A7E78_01440, A7E78_10765.
Step 2: dTDP-glucose <=> dTDP-4-oxo-6-deoxy-D-glucose. dTDP-glucose <=> dTDP-4-oxo-6-deoxy-D-glucose + H2O (R06513, EC 4.2.1.46). Catalysed by dTDP-glucose 4,6-dehydratase: A7E78_00350, A7E78_01430.
Step 3: dTDP-4-oxo-6-deoxy-D-glucose <=> dTDP-4-dehydro-beta-L-rhamnose (R06514, EC 5.1.3.13). Catalysed by dTDP-4-dehydrorhamnose 3,5-epimerase: A7E78_00360, A7E78_01445.
Step 4: dTDP-4-dehydro-beta-L-rhamnose <=> dTDP-L-rhamnose. dTDP-L-rhamnose + NADP+ <=> dTDP-4-dehydro-beta-L-rhamnose + NADPH + H+ (R02777, EC 1.1.1.133). Catalysed by dTDP-4-dehydrorhamnose reductase: A7E78_01435.

Cysteine biosynthesis, serine => cysteine (module M00021, complete in this genome)
Step 1: L-Serine <=> O-Acetyl-L-serine. L-Serine + Acetyl-CoA <=> O-Acetyl-L-serine + CoA (R00586, EC 2.3.1.30). Catalysed by serine O-acetyltransferase: A7E78_04150.
Step 2: O-Acetyl-L-serine + Hydrogen sulfide <=> L-Cysteine. O-Acetyl-L-serine + Hydrogen sulfide <=> L-Cysteine + Acetate (R00897, EC 2.5.1.47). Catalysed by cysteine synthase: A7E78_03600, A7E78_04420, A7E78_13750.

Histidine biosynthesis, PRPP => histidine (module M00026, partly present)
Step 1: 5-Phospho-alpha-D-ribose 1-diphosphate <=> 1-(5-Phospho-D-ribosyl)-ATP. 1-(5-Phospho-D-ribosyl)-ATP + Diphosphate <=> ATP + 5-Phospho-alpha-D-ribose 1-diphosphate (R01071, EC 2.4.2.17). Catalysed by ATP phosphoribosyltransferase: A7E78_00575, A7E78_08245; ATP phosphoribosyltransferase regulatory subunit: A7E78_09275.
Step 2: 1-(5-Phospho-D-ribosyl)-ATP <=> Phosphoribosyl-AMP. 1-(5-Phospho-D-ribosyl)-ATP + H2O <=> Phosphoribosyl-AMP + Diphosphate (R04035, EC 3.6.1.31). Catalysed by phosphoribosyl-ATP pyrophosphohydrolase: A7E78_08215.
Step 3: Phosphoribosyl-AMP <=> 5-(5-Phospho-D-ribosylaminoformimino)-1-(5-phosphoribosyl)-imidazole-4-carboxamide. Phosphoribosyl-AMP + H2O <=> 5-(5-Phospho-D-ribosylaminoformimino)-1-(5-phosphoribosyl)-imidazole-4-carboxamide (R04037, EC 3.5.4.19). Catalysed by phosphoribosyl-AMP cyclohydrolase: A7E78_00570.
Step 4: 5-(5-Phospho-D-ribosylaminoformimino)-1-(5-phosphoribosyl)-imidazole-4-carboxamide <=> N-(5'-Phospho-D-1'-ribulosylformimino)-5-amino-1-(5''-phospho-D-ribosyl)-4-imidazolecarboxamide (R04640, EC 5.3.1.16). Catalysed by phosphoribosylformimino-5-aminoimidazole carboxamide ribotide isomerase: A7E78_08225.
Step 5: N-(5'-Phospho-D-1'-ribulosylformimino)-5-amino-1-(5''-phospho-D-ribosyl)-4-imidazolecarboxamide <=> D-erythro-1-(Imidazol-4-yl)glycerol 3-phosphate. N-(5'-Phospho-D-1'-ribulosylformimino)-5-amino-1-(5''-phospho-D-ribosyl)-4-imidazolecarboxamide + L-Glutamine <=> D-erythro-1-(Imidazol-4-yl)glycerol 3-phosphate + 1-(5'-Phosphoribosyl)-5-amino-4-imidazolecarboxamide + L-Glutamate (R04558, EC 4.3.2.10). Catalysed by imidazole glycerol-phosphate synthase subunit HisF: A7E78_08220; imidazole glycerol-phosphate synthase subunit HisH: A7E78_08230.
Step 6: D-erythro-1-(Imidazol-4-yl)glycerol 3-phosphate <=> 3-(Imidazol-4-yl)-2-oxopropyl phosphate. D-erythro-1-(Imidazol-4-yl)glycerol 3-phosphate <=> 3-(Imidazol-4-yl)-2-oxopropyl phosphate + H2O (R03457, EC 4.2.1.19). Catalysed by imidazoleglycerol-phosphate dehydratase: hisB (A7E78_08235).
Step 7: 3-(Imidazol-4-yl)-2-oxopropyl phosphate <=> L-Histidinol phosphate. L-Histidinol phosphate + 2-Oxoglutarate <=> 3-(Imidazol-4-yl)-2-oxopropyl phosphate + L-Glutamate (R03243, EC 2.6.1.9). Catalysed by histidinol-phosphate aminotransferase: A7E78_11915.
Step 8: L-Histidinol phosphate <=> L-Histidinol. Reaction R03013. No gene is listed for this step.
Step 9: L-Histidinol <=> L-Histidinal. L-Histidinol + NAD+ <=> L-Histidinal + NADH + H+ (R03012, EC 1.1.1.23). Catalysed by histidinol dehydrogenase: A7E78_08240.
Step 10: L-Histidinal <=> L-Histidine. L-Histidinal + H2O + NAD+ <=> L-Histidine + NADH + H+ (R01163, EC 1.1.1.23). Catalysed by histidinol dehydrogenase: A7E78_08240.

Heme biosynthesis, plants and bacteria, glutamate => heme (module M00121, partly present)
Step 1: L-Glutamate <=> L-Glutamyl-tRNA(Glu). tRNA(Glu) + L-Glutamate + ATP <=> L-Glutamyl-tRNA(Glu) + Diphosphate + AMP (R05578, EC 6.1.1.17). Catalysed by glutamyl-tRNA synthetase: A7E78_02105.
Step 2: L-Glutamyl-tRNA(Glu) <=> (S)-4-Amino-5-oxopentanoate. Reaction R04109 (A7E78_12055), as in step 1 of module M00846.
Step 3: (S)-4-Amino-5-oxopentanoate <=> 5-Aminolevulinate. Reaction R02272 (A7E78_10800), as in step 2 of module M00846.
Step 4: 5-Aminolevulinate <=> Porphobilinogen. Reaction R00036 (A7E78_12040), as in step 3 of module M00846.
Step 5: Porphobilinogen <=> Hydroxymethylbilane. Reaction R00084 (A7E78_12050), as in step 4 of module M00846.
Step 6: Hydroxymethylbilane <=> Uroporphyrinogen III. Reaction R03165 (A7E78_12045), as in step 5 of module M00846.
Step 7: Uroporphyrinogen III <=> Coproporphyrinogen III. Uroporphyrinogen III <=> Coproporphyrinogen III + 4 CO2 (R03197, EC 4.1.1.37). Catalysed by uroporphyrinogen decarboxylase: A7E78_07105.
Step 8: Coproporphyrinogen III <=> Protoporphyrinogen IX. Reaction R03220 or R06895. No gene is listed for this step.
Step 9: Protoporphyrinogen IX <=> Protoporphyrin. Protoporphyrinogen IX + 3 Oxygen <=> Protoporphyrin + 3 Hydrogen peroxide (R03222, EC 1.3.3.4). Catalysed by protoporphyrinogen/coproporphyrinogen III oxidase: A7E78_07090.
Step 10: Protoporphyrin <=> Heme. Protoporphyrin + Fe2+ <=> Heme + 2 H+ (R00310, EC 4.98.1.1). Catalysed by protoporphyrin/coproporphyrin ferrochelatase: A7E78_07100.

Riboflavin biosynthesis, plants and bacteria, GTP => riboflavin/FMN/FAD (module M00125, partly present)
Step 1: GTP <=> 2,5-Diamino-6-(5-phospho-D-ribosylamino)pyrimidin-4(3H)-one. GTP + 4 H2O <=> Formate + 2,5-Diamino-6-(5-phospho-D-ribosylamino)pyrimidin-4(3H)-one + 2 Orthophosphate (R00425, EC 3.5.4.25). Catalysed by 3,4-dihydroxy 2-butanone 4-phosphate synthase / GTP cyclohydrolase II: A7E78_01880.
Step 2: 2,5-Diamino-6-(5-phospho-D-ribosylamino)pyrimidin-4(3H)-one <=> 5-Amino-6-(5'-phosphoribosylamino)uracil. 2,5-Diamino-6-(5-phospho-D-ribosylamino)pyrimidin-4(3H)-one + H2O <=> 5-Amino-6-(5'-phosphoribosylamino)uracil + Ammonia (R03459, EC 3.5.4.26). Catalysed by diaminohydroxyphosphoribosylaminopyrimidine deaminase / 5-amino-6-(5-phosphoribosylamino)uracil reductase: A7E78_01870.
Step 3: 5-Amino-6-(5'-phosphoribosylamino)uracil <=> 5-Amino-6-(5'-phospho-D-ribitylamino)uracil. 5-Amino-6-(5'-phospho-D-ribitylamino)uracil + NADP+ <=> 5-Amino-6-(5'-phosphoribosylamino)uracil + NADPH + H+ (R03458, EC 1.1.1.193). Catalysed by diaminohydroxyphosphoribosylaminopyrimidine deaminase / 5-amino-6-(5-phosphoribosylamino)uracil reductase: A7E78_01870.
Step 4: 5-Amino-6-(5'-phospho-D-ribitylamino)uracil <=> 5-Amino-6-(1-D-ribitylamino)uracil. Reaction R07280. No gene is listed for this step.
Step 5: New starting compound: D-Ribulose 5-phosphate <=> L-3,4-Dihydroxybutan-2-one 4-phosphate. D-Ribulose 5-phosphate <=> L-3,4-Dihydroxybutan-2-one 4-phosphate + Formate (R07281, EC 4.1.99.12). Catalysed by 3,4-dihydroxy 2-butanone 4-phosphate synthase: A7E78_08915; 3,4-dihydroxy 2-butanone 4-phosphate synthase / GTP cyclohydrolase II: A7E78_01880.
Step 6: 5-Amino-6-(1-D-ribitylamino)uracil + L-3,4-Dihydroxybutan-2-one 4-phosphate <=> 6,7-Dimethyl-8-(D-ribityl)lumazine. 5-Amino-6-(1-D-ribitylamino)uracil + L-3,4-Dihydroxybutan-2-one 4-phosphate <=> 6,7-Dimethyl-8-(D-ribityl)lumazine + 2 H2O + Orthophosphate (R04457, EC 2.5.1.78). Catalysed by 6,7-dimethyl-8-ribityllumazine synthase: A7E78_01885.
Step 7: 6,7-Dimethyl-8-(D-ribityl)lumazine <=> Riboflavin. 2 6,7-Dimethyl-8-(D-ribityl)lumazine <=> Riboflavin + 5-Amino-6-(1-D-ribitylamino)uracil (R00066, EC 2.5.1.9). Catalysed by riboflavin synthase: A7E78_01875.
Step 8: Riboflavin <=> FMN. ATP + Riboflavin <=> ADP + FMN (R00549, EC 2.7.1.26). Catalysed by riboflavin kinase / FMN adenylyltransferase: A7E78_14395.
Step 9: FMN <=> FAD. ATP + FMN <=> Diphosphate + FAD (R00161, EC 2.7.7.2). Catalysed by riboflavin kinase / FMN adenylyltransferase: A7E78_14395.

C5 isoprenoid biosynthesis, non-mevalonate pathway (module M00096, partly present)
Step 1: D-Glyceraldehyde 3-phosphate + Pyruvate <=> 1-Deoxy-D-xylulose 5-phosphate. Pyruvate + D-Glyceraldehyde 3-phosphate <=> 1-Deoxy-D-xylulose 5-phosphate + CO2 (R05636, EC 2.2.1.7). Catalysed by 1-deoxy-D-xylulose-5-phosphate synthase: A7E78_02750.
Step 2: 1-Deoxy-D-xylulose 5-phosphate <=> 2-C-Methyl-D-erythritol 4-phosphate. 2-C-Methyl-D-erythritol 4-phosphate + NADP+ <=> 1-Deoxy-D-xylulose 5-phosphate + NADPH + H+ (R05688, EC 1.1.1.267). Catalysed by 1-deoxy-D-xylulose-5-phosphate reductoisomerase: A7E78_04940.
Step 3: 2-C-Methyl-D-erythritol 4-phosphate <=> 4-(Cytidine 5'-diphospho)-2-C-methyl-D-erythritol. 2-C-Methyl-D-erythritol 4-phosphate + CTP <=> 4-(Cytidine 5'-diphospho)-2-C-methyl-D-erythritol + Diphosphate (R05633, EC 2.7.7.60). Catalysed by 2-C-methyl-D-erythritol 4-phosphate cytidylyltransferase: A7E78_10605.
Step 4: 4-(Cytidine 5'-diphospho)-2-C-methyl-D-erythritol <=> 2-Phospho-4-(cytidine 5'-diphospho)-2-C-methyl-D-erythritol. 4-(Cytidine 5'-diphospho)-2-C-methyl-D-erythritol + ATP <=> 2-Phospho-4-(cytidine 5'-diphospho)-2-C-methyl-D-erythritol + ADP (R05634, EC 2.7.1.148). Catalysed by 4-diphosphocytidyl-2-C-methyl-D-erythritol kinase: A7E78_00665.
Step 5: 2-Phospho-4-(cytidine 5'-diphospho)-2-C-methyl-D-erythritol <=> 2-C-Methyl-D-erythritol 2,4-cyclodiphosphate. 2-Phospho-4-(cytidine 5'-diphospho)-2-C-methyl-D-erythritol <=> 2-C-Methyl-D-erythritol 2,4-cyclodiphosphate + CMP (R05637, EC 4.6.1.12). Catalysed by 2-C-methyl-D-erythritol 2,4-cyclodiphosphate synthase: A7E78_10610.
Step 6: 2-C-Methyl-D-erythritol 2,4-cyclodiphosphate <=> 1-Hydroxy-2-methyl-2-butenyl 4-diphosphate. 2-C-Methyl-D-erythritol 2,4-cyclodiphosphate + 2 Reduced ferredoxin <=> 1-Hydroxy-2-methyl-2-butenyl 4-diphosphate + H2O + 2 Oxidized ferredoxin (R08689, EC 1.17.7.1). Catalysed by (E)-4-hydroxy-3-methylbut-2-enyl-diphosphate synthase: A7E78_12675. Alternatively: 1-Hydroxy-2-methyl-2-butenyl 4-diphosphate + H2O + Oxidized flavodoxin <=> 2-C-Methyl-D-erythritol 2,4-cyclodiphosphate + Reduced flavodoxin (R10859, EC 1.17.7.3). Catalysed by (E)-4-hydroxy-3-methylbut-2-enyl-diphosphate synthase: A7E78_12675.
Step 7: 1-Hydroxy-2-methyl-2-butenyl 4-diphosphate <=> Isopentenyl diphosphate. 1-Hydroxy-2-methyl-2-butenyl 4-diphosphate + 2 Reduced ferredoxin + 2 H+ <=> Isopentenyl diphosphate + 2 Oxidized ferredoxin + H2O (R05884, EC 1.17.7.4). Catalysed by 4-hydroxy-3-methylbut-2-en-1-yl diphosphate reductase: A7E78_04265.
Step 8: Isopentenyl diphosphate <=> Dimethylallyl diphosphate. Reaction R01123. No gene is listed for this step.

Threonine biosynthesis, aspartate => homoserine => threonine (module M00018, partly present)
Step 1: L-Aspartate <=> 4-Phospho-L-aspartate. Reaction R00480 (A7E78_06005), as in step 1 of module M00527.
Step 2: 4-Phospho-L-aspartate <=> L-Aspartate 4-semialdehyde. Reaction R02291 (A7E78_04870), as in step 2 of module M00527.
Step 3: L-Aspartate 4-semialdehyde <=> L-Homoserine. L-Homoserine + NAD+ <=> L-Aspartate 4-semialdehyde + NADH + H+ (R01773, EC 1.1.1.3). Catalysed by homoserine dehydrogenase: A7E78_01900. Alternatively: L-Homoserine + NADP+ <=> L-Aspartate 4-semialdehyde + NADPH + H+ (R01775, EC 1.1.1.3). Catalysed by homoserine dehydrogenase: A7E78_01900.
Step 4: L-Homoserine <=> O-Phospho-L-homoserine. Reaction R01771. No gene is listed for this step.
Step 5: O-Phospho-L-homoserine <=> L-Threonine. O-Phospho-L-homoserine + H2O <=> L-Threonine + Orthophosphate (R01466, EC 4.2.3.1). Catalysed by threonine synthase: A7E78_03400.

Ornithine-ammonia cycle (module M00978, partly present)
Step 1: Ammonia <=> L-Glutamine. ATP + L-Glutamate + Ammonia <=> ADP + Orthophosphate + L-Glutamine (R00253, EC 6.3.1.2). Catalysed by glutamine synthetase: A7E78_03405.
Step 2: L-Glutamine <=> Carbamoyl phosphate. 2 ATP + L-Glutamine + HCO3- + H2O <=> 2 ADP + Orthophosphate + L-Glutamate + Carbamoyl phosphate (R00575, EC 6.3.5.5). Catalysed by carbamoyl-phosphate synthase large subunit: A7E78_03000; carbamoyl-phosphate synthase small subunit: A7E78_02995.
Step 3: Carbamoyl phosphate <=> L-Citrulline. Carbamoyl phosphate + L-Ornithine <=> Orthophosphate + L-Citrulline (R01398, EC 2.1.3.3). Catalysed by ornithine carbamoyltransferase: A7E78_13795.
Step 4: L-Citrulline <=> N-(L-Arginino)succinate. ATP + L-Citrulline + L-Aspartate <=> AMP + Diphosphate + N-(L-Arginino)succinate (R01954, EC 6.3.4.5). Catalysed by argininosuccinate synthase: A7E78_13785.
Step 5: N-(L-Arginino)succinate <=> L-Arginine. N-(L-Arginino)succinate <=> Fumarate + L-Arginine (R01086, EC 4.3.2.1). Catalysed by argininosuccinate lyase: A7E78_13780.
Step 6: L-Arginine <=> CO2 + Ammonia. Reaction R13308. No gene is listed for this step.

Glyoxylate cycle (module M00012, partly present)
Step 1: Acetyl-CoA + Oxaloacetate <=> Citrate. Citrate + CoA <=> Acetyl-CoA + H2O + Oxaloacetate (R00351, EC 2.3.3.1). Catalysed by citrate synthase: A7E78_00740.
Step 2: Citrate <=> cis-Aconitate. Citrate <=> cis-Aconitate + H2O (R01325, EC 4.2.1.3). Catalysed by aconitate hydratase: A7E78_13550.
Step 3: cis-Aconitate <=> Isocitrate. Isocitrate <=> cis-Aconitate + H2O (R01900, EC 4.2.1.3). Catalysed by aconitate hydratase: A7E78_13550.
Step 4: Isocitrate <=> Glyoxylate. Reaction R00479. No gene is listed for this step.
Step 5: Acetyl-CoA + Glyoxylate => (S)-Malate. Reaction R00472 or R00473 then R10612. No gene is listed for this step.
Step 6: (S)-Malate <=> Oxaloacetate. (S)-Malate + NAD+ <=> Oxaloacetate + NADH + H+ (R00342, EC 1.1.1.37). Catalysed by malate dehydrogenase: A7E78_05910.

Phenylalanine biosynthesis, chorismate => phenylpyruvate => phenylalanine (module M00024, partly present)
Step 1: Chorismate <=> Prephenate (R01715, EC 5.4.99.5). Catalysed by chorismate mutase: A7E78_02615; chorismate mutase / prephenate dehydratase: A7E78_04285.
Step 2: Prephenate <=> Phenylpyruvate. Prephenate <=> Phenylpyruvate + H2O + CO2 (R01373, EC 4.2.1.51). Catalysed by chorismate mutase / prephenate dehydratase: A7E78_04285.
Step 3: Phenylpyruvate <=> L-Phenylalanine. L-Phenylalanine + 2-Oxoglutarate <=> Phenylpyruvate + L-Glutamate (R00694, EC 2.6.1.1, 2.6.1.9). Catalysed by aspartate aminotransferase: A7E78_06405; histidinol-phosphate aminotransferase: A7E78_11915; aspartate aminotransferase: A7E78_04290.

C10-C20 isoprenoid biosynthesis, bacteria (module M00364, partly present)
Step 1: Dimethylallyl diphosphate + Isopentenyl diphosphate <=> Geranyl diphosphate. Dimethylallyl diphosphate + Isopentenyl diphosphate <=> Diphosphate + Geranyl diphosphate (R01658, EC 2.5.1.1). Catalysed by geranylgeranyl diphosphate synthase, type II: A7E78_02745.
Step 2: Geranyl diphosphate + Isopentenyl diphosphate <=> trans,trans-Farnesyl diphosphate. Geranyl diphosphate + Isopentenyl diphosphate <=> Diphosphate + trans,trans-Farnesyl diphosphate (R02003, EC 2.5.1.10). Catalysed by geranylgeranyl diphosphate synthase, type II: A7E78_02745.
Step 3: trans,trans-Farnesyl diphosphate + Isopentenyl diphosphate <=> Geranylgeranyl diphosphate. trans,trans-Farnesyl diphosphate + Isopentenyl diphosphate <=> Diphosphate + Geranylgeranyl diphosphate (R02061, EC 2.5.1.29). Catalysed by geranylgeranyl diphosphate synthase, type II: A7E78_02745.

Further reactions
  Acetyl-CoA <=> Acetoacetyl-CoA. 2 Acetyl-CoA <=> CoA + Acetoacetyl-CoA (R00238, EC 2.3.1.9). Catalysed by acetyl-CoA C-acetyltransferase: A7E78_06395.
  trans-Anhydromevalonate 5-phosphate <=> Isopentenyl phosphate. trans-Anhydromevalonate 5-phosphate <=> Isopentenyl phosphate + CO2 (R12895, EC 4.1.1.126). Catalysed by flavin prenyltransferase: A7E78_11900.
  2-Phosphoglycolate <=> Glycolate. 2-Phosphoglycolate + H2O <=> Glycolate + Orthophosphate (R01334, EC 3.1.3.18). Catalysed by phosphoglycolate phosphatase: A7E78_04225.
  Glycolate + Oxygen <=> Glyoxylate + Hydrogen peroxide (R00475, EC 1.1.3.15). Catalysed by glycolate dehydrogenase FAD-linked subunit: A7E78_09605; glycolate dehydrogenase iron-sulfur subunit: A7E78_09610.
  Glycine <=> L-Serine. 5,10-Methylenetetrahydrofolate + Glycine + H2O <=> Tetrahydrofolate + L-Serine (R00945, EC 2.1.2.1). Catalysed by glycine hydroxymethyltransferase: glyA (A7E78_01855).
  Hydroxypyruvate <=> D-Glycerate. D-Glycerate + NAD+ <=> Hydroxypyruvate + NADH + H+ (R01388, EC 1.1.1.29). Catalysed by glycerate dehydrogenase: A7E78_01800.
  Glycine <=> Ammonia. Glycine + Tetrahydrofolate + NAD+ <=> 5,10-Methylenetetrahydrofolate + Ammonia + CO2 + NADH + H+ (R01221, EC 1.4.1.27). Catalysed by dihydrolipoyl dehydrogenase: A7E78_06010; glycine cleavage system H protein: A7E78_13235.
  L-Prolyl-[pcp] <=> Pyrrole-2-carbonyl-[pcp]. L-Prolyl-[pcp] + 2 Electron-transferring flavoprotein <=> Pyrrole-2-carbonyl-[pcp] + 2 Reduced electron-transferring flavoprotein (R06747, EC 1.3.8.14). Catalysed by L-prolyl-PCP dehydrogenase: A7E78_03240.
  Demethylmenaquinol <=> Menaquinol. Demethylmenaquinol + S-Adenosyl-L-methionine <=> Menaquinol + S-Adenosyl-L-homocysteine (R09736, EC 2.1.1.163). Catalysed by demethylmenaquinone methyltransferase / 2-methoxy-6-polyprenyl-1,4-benzoquinol methylase: A7E78_12735.
  4-Hydroxybenzoate + all-trans-Polyprenyl diphosphate <=> 4-Hydroxy-3-polyprenylbenzoate. all-trans-Polyprenyl diphosphate + 4-Hydroxybenzoate <=> 4-Hydroxy-3-polyprenylbenzoate + Diphosphate (R05000, EC 2.5.1.39). Catalysed by 4-hydroxybenzoate polyprenyltransferase: A7E78_11895.
  4-Hydroxy-3-polyprenylbenzoate <=> 2-Polyprenylphenol. 2-Polyprenylphenol + CO2 <=> 4-Hydroxy-3-polyprenylbenzoate (R04985, EC 4.1.1.98). Catalysed by 4-hydroxy-3-polyprenylbenzoate decarboxylase: A7E78_08980, A7E78_11870; flavin prenyltransferase: A7E78_11900.
  2-Methoxy-6-all-trans-polyprenyl-1,4-benzoquinol <=> 5-Methoxy-2-methyl-3-(all-trans-polyprenyl)benzene-1,4-diol. S-Adenosyl-L-methionine + 2-Methoxy-6-all-trans-polyprenyl-1,4-benzoquinol <=> S-Adenosyl-L-homocysteine + 5-Methoxy-2-methyl-3-(all-trans-polyprenyl)benzene-1,4-diol (R09737, EC 2.1.1.201). Catalysed by demethylmenaquinone methyltransferase / 2-methoxy-6-polyprenyl-1,4-benzoquinol methylase: A7E78_12735.
  D-Fructose 6-phosphate <=> D-Mannose 6-phosphate. D-Mannose 6-phosphate <=> D-Fructose 6-phosphate (R00772, EC 5.3.1.8). Catalysed by mannose-1-phosphate guanylyltransferase / mannose-6-phosphate isomerase: A7E78_00390.
  D-Mannose 6-phosphate <=> D-Mannose 1-phosphate (R01818, EC 5.4.2.8). Catalysed by mannose-1-phosphate guanylyltransferase / phosphomannomutase: A7E78_12465.
  D-Mannose 1-phosphate <=> GDP-mannose. GTP + D-Mannose 1-phosphate <=> Diphosphate + GDP-mannose (R00885, EC 2.7.7.13). Catalysed by mannose-1-phosphate guanylyltransferase / mannose-6-phosphate isomerase: A7E78_00390; mannose-1-phosphate guanylyltransferase / phosphomannomutase: A7E78_12465.
  Anthraniloyl-CoA <=> 2-Methylquinolin-4-ol. Anthraniloyl-CoA + 2 Malonyl-CoA <=> 2-Methylquinolin-4-ol + 3 CO2 + 3 CoA (R12049, EC 2.3.1.-). Catalysed by acyl carrier protein: A7E78_01840, A7E78_09860.
  Indoleglycerol phosphate <=> Indole. Indoleglycerol phosphate <=> Indole + D-Glyceraldehyde 3-phosphate (R02340, EC 4.2.1.20). Catalysed by tryptophan synthase alpha chain: A7E78_07310; tryptophan synthase beta chain: A7E78_07325; tryptophan synthase beta chain: A7E78_07335.
  L-Methionine <=> S-Adenosyl-L-methionine. Orthophosphate + Diphosphate + S-Adenosyl-L-methionine <=> ATP + L-Methionine + H2O (R00177, EC 2.5.1.6). Catalysed by S-adenosylmethionine synthetase: A7E78_01300.
  ADP-glucose <=> Amylose. ADP-glucose + Amylose <=> ADP + Amylose (R02421, EC 2.4.1.21). Catalysed by starch synthase: A7E78_12445.
  Fe-coproporphyrin III <=> Heme. Fe-coproporphyrin III + 2 S-Adenosyl-L-methionine <=> Heme + 2 CO2 + 2 5'-Deoxyadenosine + 2 L-Methionine (R12002, EC 1.3.98.6). Catalysed by AdoMet-dependent heme synthase: A7E78_07110.
  L-Arogenate <=> L-Phenylalanine. L-Arogenate <=> L-Phenylalanine + H2O + CO2 (R00691, EC 4.2.1.51). Catalysed by chorismate mutase / prephenate dehydratase: A7E78_04285.
  L-Glutamate + L-Cysteine => gamma-L-Glutamyl-L-cysteine. ATP + L-Glutamate + L-Cysteine <=> ADP + Orthophosphate + gamma-L-Glutamyl-L-cysteine (R00894, EC 6.3.2.2). Catalysed by glutamate---cysteine ligase: A7E78_10385.
  trans,trans-Farnesyl diphosphate <=> di-trans,poly-cis-Undecaprenyl diphosphate. trans,trans-Farnesyl diphosphate + 8 Isopentenyl diphosphate <=> di-trans,poly-cis-Undecaprenyl diphosphate + 8 Diphosphate (R06447, EC 2.5.1.31). Catalysed by undecaprenyl diphosphate synthase: A7E78_04950.
  trans,trans-Farnesyl diphosphate <=> all-trans-Octaprenyl diphosphate. trans,trans-Farnesyl diphosphate + 5 Isopentenyl diphosphate <=> all-trans-Octaprenyl diphosphate + 5 Diphosphate (R09248, EC 2.5.1.90). Catalysed by octaprenyl-diphosphate synthase: A7E78_00935.
